One subsystem of 1305849.3 (emmamglass/PATHGENN), a genome-scale metabolic model of Enterococcus faecium Aus0085: 9 reactions and 11 genes.
The model file names no subsystems; reactions are grouped by the subsystem or pathway that their identifiers have in BiGG, VMH, KEGG or MetaCyc, so a group may be only a fragment of its pathway.
Gene identifiers with a prefix, such as efc:EFAU004_02510, appear to be sequence matches in KEGG and can belong to other species.

1. ATP:propanoate phosphotransferase, EC 2.7.2.1, 2.7.2.15
   Propionate + ATP ⇌ Propionyl phosphate + ADP  (cytosol)
   Genes: efc:EFAU004_02510 or achr:C2U31_11105

2. PTAALT-RXN, EC 2.3.1.-, 2.3.1.222, 2.3.1.8
   Phosphate + Propionyl-CoA ⇌ CoA + Propionyl phosphate  (cytosol)
   Genes: efc:EFAU004_00652

3. Propane-1,2-diol:NAD+ oxidoreductase, EC 1.1.1.77
   1,2-Propanediol + NAD ⇌ L-Lactaldehyde + NADH + H+  (cytosol)
   Genes: efc:EFAU004_00251

4. Glycerone-Phosphate Phosphate-Lyase (Methylglyoxal-Forming), EC 4.2.3.3
   Glycerone-phosphate → Phosphate + 2-Oxopropanal  (cytosol)
   Genes: efc:EFAU004_02265

5. ATP:propanoate adenyltransferase, EC 6.2.1.1, 6.2.1.17
   ATP + Propionate → Propionyladenylate + PPi  (cytosol)
   Genes: tsc:TSC_c07440 or llm:llmg_0627

6. Propionyladenylate:Coa Propionyltransferase, EC 6.2.1.1, 6.2.1.17
   CoA + Propionyladenylate ⇌ AMP + H+ + Propionyl-CoA  (cytosol)
   Genes: tsc:TSC_c07440 or llm:llmg_0627

7. 2-Oxobutanoate formate lyase, EC 2.3.1.-, 2.3.1.54
   2-Oxobutyrate + CoA ⇌ Propionyl-CoA + Formate  (cytosol)
   Genes: efc:EFAU004_01169

8. Propane-1,3-diol:NAD+ 1-oxidoreductase, EC 1.1.1.1, 1.1.1.202
   Propanal + NADH + H+ ⇌ Optal + NAD  (cytosol)
   Genes: bce:BC2176

9. 2-Hydroxybutyrate:NAD+ oxidoreductase, EC 1.1.1.27
   2-Hydroxybutyrate + NAD ⇌ NADH + H+ + 2-Oxobutyrate  (cytosol)
   Genes: efc:EFAU004_02608 or efc:EFAU004_00945

Genes: efc:EFAU004_02510, achr:C2U31_11105, efc:EFAU004_00251, efc:EFAU004_01169, efc:EFAU004_02265, tsc:TSC_c07440, llm:llmg_0627, bce:BC2176, efc:EFAU004_02608, efc:EFAU004_00945, efc:EFAU004_00652

Subsystem: Propanoate metabolism